A KEGG organism pathway
Organism: Rhizobium sp. C104 (Prokaryotes > Bacteria > Alphaproteobacteria > Rhizobium)
Genes are placed on KEGG's reference pathway by orthology. The organism may not use every step.
Only part of this genome's gene assignments is listed here.

[Reaction sequence 1]
(1) beta-D-Glucose 6-phosphate <=> D-Glucono-1,5-lactone 6-phosphate. beta-D-Glucose 6-phosphate + NADP+ <=> D-Glucono-1,5-lactone 6-phosphate + NADPH + H+ (R02736, EC 1.1.1.363, 1.1.1.49). Catalysed by glucose-6-phosphate 1-dehydrogenase: zwf (MF410_15485). Alternatively: beta-D-Glucose 6-phosphate + NAD+ <=> D-Glucono-1,5-lactone 6-phosphate + NADH + H+ (R10907, EC 1.1.1.363). Catalysed by glucose-6-phosphate 1-dehydrogenase: zwf.
(2) D-Glucono-1,5-lactone 6-phosphate <=> 6-Phospho-D-gluconate. D-Glucono-1,5-lactone 6-phosphate + H2O <=> 6-Phospho-D-gluconate (R02035, EC 3.1.1.31). Catalysed by 6-phosphogluconolactonase: pgl (MF410_15490).
(3) 6-Phospho-D-gluconate <=> D-Ribulose 5-phosphate. 6-Phospho-D-gluconate + NADP+ <=> D-Ribulose 5-phosphate + CO2 + NADPH + H+ (R01528, EC 1.1.1.44). Catalysed by 6-phosphogluconate dehydrogenase: gndA (MF410_06285), gnd (MF410_22940). Alternatively: 6-Phospho-D-gluconate + NAD+ <=> D-Ribulose 5-phosphate + CO2 + NADH + H+ (R10221, EC 1.1.1.343). Catalysed by 6-phosphogluconate dehydrogenase: gndA, gnd.

[Further reactions]
- Acetyl-CoA <=> Malonyl-CoA. ATP + Acetyl-CoA + HCO3- <=> ADP + Orthophosphate + Malonyl-CoA (R00742, EC 6.4.1.2). Catalysed by acetyl-CoA carboxylase, biotin carboxylase subunit: accC (MF410_09145), accC (MF410_35990); acetyl-CoA carboxylase carboxyl transferase subunit beta: accD (MF410_19335).
- (R)-Methylmalonyl-CoA <=> Succinyl-CoA (R00833, EC 5.4.99.2). Catalysed by methylmalonyl-CoA mutase: scpA (MF410_23425).
- Fumarate <=> (S)-Malate. (S)-Malate <=> Fumarate + H2O (R01082, EC 4.2.1.2). Catalysed by fumarate hydratase, class II: fumC (MF410_06765).
- Pyruvate <=> Phosphoenolpyruvate. ATP + Pyruvate + Orthophosphate <=> AMP + Phosphoenolpyruvate + Diphosphate (R00206, EC 2.7.9.1). Catalysed by pyruvate, orthophosphate dikinase: ppdK (MF410_13700).
- Pyruvate <=> Oxaloacetate. ATP + Pyruvate + HCO3- <=> ADP + Orthophosphate + Oxaloacetate (R00344, EC 6.4.1.1). Catalysed by pyruvate carboxylase: pyc (MF410_19900).
- Succinate <=> Succinyl-CoA. ATP + Succinate + CoA <=> ADP + Orthophosphate + Succinyl-CoA (R00405, EC 6.2.1.5). Catalysed by succinyl-CoA synthetase alpha subunit: sucD (MF410_20685); succinyl-CoA synthetase beta subunit: sucC (MF410_20675).
- 2-Oxoglutarate <=> L-Glutamate. L-Glutamate + NADP+ + H2O <=> 2-Oxoglutarate + Ammonia + NADPH + H+ (R00248, EC 1.4.1.13). Catalysed by glutamate synthase (NADPH) small chain: MF410_22510.
- 3-Phospho-D-glyceroyl phosphate <=> D-Glyceraldehyde 3-phosphate. D-Glyceraldehyde 3-phosphate + Orthophosphate + NAD+ <=> 3-Phospho-D-glyceroyl phosphate + NADH + H+ (R01061, EC 1.2.1.12). Catalysed by glyceraldehyde 3-phosphate dehydrogenase (phosphorylating): gap (MF410_22895).
- D-Glyceraldehyde 3-phosphate <=> Glycerone phosphate (R01015, EC 5.3.1.1). Catalysed by triosephosphate isomerase (TIM): tpiA (MF410_07675).
- D-Ribose 5-phosphate <=> D-Ribulose 5-phosphate (R01056, EC 5.3.1.6). Catalysed by ribose 5-phosphate isomerase A: rpiA (MF410_06785).
- 3-Oxoadipyl-CoA <=> Succinyl-CoA. Succinyl-CoA + Acetyl-CoA <=> CoA + 3-Oxoadipyl-CoA (R00829, EC 2.3.1.174). Catalysed by 3-oxoadipyl-CoA thiolase: pcaF (MF410_24900).
- Acetate <=> Acetyl-CoA. ATP + Acetate + CoA <=> AMP + Diphosphate + Acetyl-CoA (R00235, EC 6.2.1.1). Catalysed by acetyl-CoA synthetase: acs (MF410_19520).
- 10-Formyltetrahydrofolate <=> 5,10-Methenyltetrahydrofolate. 5,10-Methenyltetrahydrofolate + H2O <=> 10-Formyltetrahydrofolate + H+ (R01655, EC 3.5.4.9). Catalysed by methylenetetrahydrofolate dehydrogenase (NADP+) / methenyltetrahydrofolate cyclohydrolase: folD (MF410_15535).
- 5,10-Methenyltetrahydrofolate <=> 5,10-Methylenetetrahydrofolate. 5,10-Methylenetetrahydrofolate + NADP+ <=> 5,10-Methenyltetrahydrofolate + NADPH (R01220, EC 1.5.1.5). Catalysed by methylenetetrahydrofolate dehydrogenase (NADP+) / methenyltetrahydrofolate cyclohydrolase: folD.
- Maleic acid <=> Fumarate (R01087, EC 5.2.1.1). Catalysed by maleate isomerase: eutA (MF410_29700).
- 6-Phospho-D-gluconate <=> 2-Dehydro-3-deoxy-6-phospho-D-gluconate. 6-Phospho-D-gluconate <=> 2-Dehydro-3-deoxy-6-phospho-D-gluconate + H2O (R02036, EC 4.2.1.12). Catalysed by phosphogluconate dehydratase: edd (MF410_15495).
- Sulfate <=> Adenylyl sulfate. ATP + Sulfate <=> Diphosphate + Adenylyl sulfate (R00529, EC 2.7.7.4). Catalysed by sulfate adenylyltransferase subunit 1: cysN (MF410_13065); sulfate adenylyltransferase subunit 2: cysD (MF410_13060).
- 2-Oxo-2,3-dihydrofuran-5-acetate <=> 3-Oxoadipate. 2-Oxo-2,3-dihydrofuran-5-acetate + H2O <=> 3-Oxoadipate (R02991, EC 3.1.1.24). Catalysed by 3-oxoadipate enol-lactonase: pcaD (MF410_24465).
- N(alpha)-Acetyl-L-2,4-diaminobutyrate <=> L-2,4-Diaminobutanoate. N(alpha)-Acetyl-L-2,4-diaminobutyrate + H2O <=> L-2,4-Diaminobutanoate + Acetate (R09801, EC 3.5.1.125). Catalysed by N2-acetyl-L-2,4-diaminobutanoate deacetylase: doeB (MF410_29720).
- Nitrite <=> Ammonia. Ammonia + 3 NAD+ + 2 H2O <=> Nitrite + 3 NADH + 3 H+ (R00787, EC 1.7.1.4). Catalysed by nitrite reductase [NAD(P)H] large subunit: nirB (MF410_09625).
- Nitrite <=> Ammonia. Ammonia + 3 NADP+ + 2 H2O <=> Nitrite + 3 NADPH + 3 H+ (R00789, EC 1.7.1.4). Catalysed by nitrite reductase [NAD(P)H] large subunit: nirB.
- Acetylene <=> Ethylene. Acetylene + Reduced ferredoxin + 2 H+ + ATP + H2O <=> Ethylene + Oxidized ferredoxin + ADP + Orthophosphate (R05496, EC 1.18.6.1). Catalysed by nitrogenase molybdenum-iron protein alpha chain: nifD (MF410_32640); nitrogenase iron protein NifH: nifH (MF410_32635), nifH (MF410_33100).
- Glycolate <=> Glyoxylate. Glycolate + Oxygen <=> Glyoxylate + Hydrogen peroxide (R00475, EC 1.1.3.15). Catalysed by glycolate dehydrogenase FAD-binding subunit: glcE (MF410_14790).
- Glycolate <=> Glyoxylate. Glycolate + Acceptor <=> Glyoxylate + Reduced acceptor (R00476, EC 1.1.99.14). Catalysed by glycolate dehydrogenase FAD-binding subunit: glcE.
- Pyruvate <=> Phosphoenolpyruvate. ATP + Pyruvate <=> ADP + Phosphoenolpyruvate (R00200, EC 2.7.1.40). Catalysed by pyruvate kinase: pyk (MF410_22625).
- Pyruvate <=> Acetyl-CoA. Pyruvate + CoA + NAD+ <=> Acetyl-CoA + CO2 + NADH + H+ (R00209, EC 1.2.1.104). Catalysed by dihydrolipoyl dehydrogenase: lpdA (MF410_08780), lpdA (MF410_20725), lpdA (MF410_34865).
- L-Glutamate <=> L-Glutamine. 2 L-Glutamate + NADP+ <=> L-Glutamine + 2-Oxoglutarate + NADPH + H+ (R00114, EC 1.4.1.13). Catalysed by glutamate synthase (NADPH) small chain: MF410_22510.
- 2-Oxoglutarate <=> Succinyl-CoA. 2-Oxoglutarate + CoA + NAD+ <=> Succinyl-CoA + CO2 + NADH + H+ (R08549, EC 1.2.1.105). Catalysed by dihydrolipoyl dehydrogenase: lpdA; 2-oxoglutarate dehydrogenase E2 component (dihydrolipoamide succinyltransferase): odhB (MF410_20700).
- L-Glutamate <=> L-Glutamyl-tRNA(Glu). tRNA(Glu) + L-Glutamate + ATP <=> L-Glutamyl-tRNA(Glu) + Diphosphate + AMP (R05578, EC 6.1.1.17). Catalysed by glutamyl-tRNA synthetase: gltX (MF410_21980).
- 5-Aminolevulinate <=> Porphobilinogen. 2 5-Aminolevulinate <=> Porphobilinogen + 2 H2O (R00036, EC 4.2.1.24). Catalysed by porphobilinogen synthase: hemB (MF410_11320).
- Porphobilinogen <=> Hydroxymethylbilane. 4 Porphobilinogen + H2O <=> Hydroxymethylbilane + 4 Ammonia (R00084, EC 2.5.1.61). Catalysed by hydroxymethylbilane synthase: hemC (MF410_20600).
- Uroporphyrinogen III <=> Precorrin 2. 2 S-Adenosyl-L-methionine + Uroporphyrinogen III <=> 2 S-Adenosyl-L-homocysteine + Precorrin 2 (R03194, EC 2.1.1.107). Catalysed by uroporphyrin-III C-methyltransferase: cobA (MF410_06200).
- Isocitrate <=> Glyoxylate. Isocitrate <=> Succinate + Glyoxylate (R00479, EC 4.1.3.1). Catalysed by isocitrate/methylisocitrate lyase: aceA (MF410_15435).
- L-Serine <=> O-Acetyl-L-serine. L-Serine + Acetyl-CoA <=> O-Acetyl-L-serine + CoA (R00586, EC 2.3.1.30). Catalysed by serine O-acetyltransferase: cysE (MF410_08965), cysE (MF410_22145).
- 4-Maleylacetoacetate <=> 4-Fumarylacetoacetate (R03181, EC 5.2.1.2). Catalysed by maleylacetoacetate isomerase: maiA (MF410_06595), maiA (MF410_10100).
- 3,4-Dihydroxybenzoate <=> 3-Carboxy-cis,cis-muconate. 3,4-Dihydroxybenzoate + Oxygen <=> 3-Carboxy-cis,cis-muconate (R01631, EC 1.13.11.3). Catalysed by protocatechuate 3,4-dioxygenase, alpha subunit: pcaG (MF410_24450); protocatechuate 3,4-dioxygenase, beta subunit: pcaH (MF410_24455).
- 4-Hydroxybenzoate <=> 3,4-Dihydroxybenzoate. 4-Hydroxybenzoate + Oxygen + NADPH + H+ <=> 3,4-Dihydroxybenzoate + NADP+ + H2O (R01298, EC 1.14.13.2). Catalysed by p-hydroxybenzoate 3-monooxygenase: pobA (MF410_23175).
- (2S,3S)-2-Acetamido-3-hydroxy-4-aminobutyrate <=> 4-Amino-L-allothreonine. (2S,3S)-2-Acetamido-3-hydroxy-4-aminobutyrate + H2O <=> 4-Amino-L-allothreonine + Acetate (R13639, EC 3.5.1.125). Catalysed by N2-acetyl-L-2,4-diaminobutanoate deacetylase: doeB.
- 2-Oxohept-3-enedioate <=> 2,4-Dihydroxyhept-2-enedioate. 2-Oxohept-3-enedioate + H2O <=> 2,4-Dihydroxyhept-2-enedioate (R04132, EC 4.2.1.-). Catalysed by 2-oxo-hept-3-ene-1,7-dioate hydratase: hpaH (MF410_34705).
- (S)-Allantoin <=> Allantoate. (S)-Allantoin + H2O <=> Allantoate (R02425, EC 3.5.2.5). Catalysed by allantoinase: puuE (MF410_02450).
- Urea <=> HCO3- + Ammonia. Urea + 2 H2O <=> HCO3- + 2 Ammonia (R13420, EC 3.5.1.5). Catalysed by urease subunit alpha: ureC (MF410_01630).
- Acrylamide <=> Acrylonitrile. Acrylamide <=> Acrylonitrile + H2O (R05379, EC 4.2.1.84). Catalysed by nitrile hydratase subunit alpha: nthA (MF410_04515); nitrile hydratase subunit beta: nthB (MF410_04520).
- 3'-Phosphoadenylyl sulfate <=> Adenylyl sulfate. 3'-Phosphoadenylyl sulfate + H2O <=> Adenylyl sulfate + Orthophosphate (R00508, EC 3.1.3.7). Catalysed by 3'(2'), 5'-bisphosphate nucleotidase: cysQ (MF410_01520).
- Nitrogen <=> Ammonia. 16 ATP + Nitrogen + 8 Reduced ferredoxin + 8 H+ + 16 H2O <=> 16 Orthophosphate + 16 ADP + 8 Oxidized ferredoxin + 2 Ammonia + Hydrogen (R05185, EC 1.18.6.1). Catalysed by nitrogenase molybdenum-iron protein alpha chain: nifD; nitrogenase iron protein NifH: nifH.
- O-Phospho-L-serine <=> L-Serine. O-Phospho-L-serine + H2O <=> L-Serine + Orthophosphate (R00582, EC 3.1.3.3). Catalysed by phosphoserine phosphatase: serB (MF410_04455).
- 2-Deoxy-5-keto-D-gluconic acid <=> 2-Deoxy-5-keto-D-gluconic acid 6-phosphate. 2-Deoxy-5-keto-D-gluconic acid + ATP <=> 2-Deoxy-5-keto-D-gluconic acid 6-phosphate + ADP (R05661, EC 2.7.1.92). Catalysed by 5-dehydro-2-deoxygluconokinase: iolC (MF410_11955).
- L-Rhamnose <=> L-Rhamnulose (R02437, EC 5.3.1.14). Catalysed by L-rhamnose isomerase / sugar isomerase: rhaI (MF410_25215).
- N-Succinyl-LL-2,6-diaminoheptanedioate <=> LL-2,6-Diaminoheptanedioate. N-Succinyl-LL-2,6-diaminoheptanedioate + H2O <=> Succinate + LL-2,6-Diaminoheptanedioate (R02734, EC 3.5.1.18). Catalysed by succinyl-diaminopimelate desuccinylase: dapE (MF410_17035).
- LL-2,6-Diaminoheptanedioate <=> meso-2,6-Diaminoheptanedioate (R02735, EC 5.1.1.7). Catalysed by diaminopimelate epimerase: dapF (MF410_20355).
- 2,3,4,5-Tetrahydrodipicolinate <=> (2S,4S)-4-Hydroxy-2,3,4,5-tetrahydrodipicolinate. 2,3,4,5-Tetrahydrodipicolinate + NAD+ + H2O <=> (2S,4S)-4-Hydroxy-2,3,4,5-tetrahydrodipicolinate + NADH + H+ (R04198, EC 1.17.1.8). Catalysed by 4-hydroxy-tetrahydrodipicolinate reductase: dapB (MF410_05570), dapB (MF410_18365).
- 2,3,4,5-Tetrahydrodipicolinate <=> (2S,4S)-4-Hydroxy-2,3,4,5-tetrahydrodipicolinate. 2,3,4,5-Tetrahydrodipicolinate + NADP+ + H2O <=> (2S,4S)-4-Hydroxy-2,3,4,5-tetrahydrodipicolinate + NADPH + H+ (R04199, EC 1.17.1.8). Catalysed by 4-hydroxy-tetrahydrodipicolinate reductase: dapB.
- 2,3,4,5-Tetrahydrodipicolinate <=> N-Succinyl-2-L-amino-6-oxoheptanedioate. Succinyl-CoA + 2,3,4,5-Tetrahydrodipicolinate + H2O <=> CoA + N-Succinyl-2-L-amino-6-oxoheptanedioate (R04365, EC 2.3.1.117). Catalysed by 2,3,4,5-tetrahydropyridine-2,6-dicarboxylate N-succinyltransferase: dapD (MF410_17030).
- Urea-1-carboxylate <=> CO2. Urea-1-carboxylate + H2O <=> 2 CO2 + 2 Ammonia (R00005, EC 3.5.1.54). Catalysed by allophanate hydrolase: atzF (MF410_23450).
- Phenylacetonitrile <=> 2-Phenylacetamide. Phenylacetonitrile + H2O <=> 2-Phenylacetamide (R07854, EC 4.2.1.84). Catalysed by nitrile hydratase subunit alpha: nthA; nitrile hydratase subunit beta: nthB.
- Bromoxynil <=> 3,5-Dibromo-4-hydroxybenzamide. Bromoxynil + H2O <=> 3,5-Dibromo-4-hydroxybenzamide (R07780, EC 4.2.1.84). Catalysed by nitrile hydratase subunit alpha: nthA; nitrile hydratase subunit beta: nthB.
- Benzonitrile <=> Benzamide. Benzonitrile + H2O <=> Benzamide (R05596, EC 4.2.1.84). Catalysed by nitrile hydratase subunit alpha: nthA; nitrile hydratase subunit beta: nthB.

Name of this pathway: Microbial metabolism in diverse environments - Rhizobium sp. C104
KEGG pathway rhic01120
Class: Pathway map

[Modules complete in this genome]
- Pentose phosphate pathway, oxidative phase, glucose-6P => ribulose-5P (M00006)
- Pentose phosphate pathway, non-oxidative phase, fructose-6P => ribose-5P (M00007)
